One subsystem of Path2Models BMID000000140764, a genome-scale metabolic model of Thermosipho africanus (strain TCF52B): 2 reactions and 2 genes.
The model assigns no subsystems; reactions are grouped by the KEGG pathway of their KEGG reaction, so a group may be only a fragment of its pathway. Arrows are two-way because the pipeline did not curate directions.

- AMP + a [lipoyl-carrier protein] N6-lipoyl-L-lysine ⇌ lipoyl-AMP(1-) + apoprotein in the intracellular. R07771 (EC 2.7.7.63), encoded by THA_580.
- H(+) + lipoate + ATP ⇌ diphosphate(3-) + lipoyl-AMP(1-) in the intracellular. ATP:lipoate adenylyltransferase (EC 2.7.7.63), encoded by THA_580 or MetaCyc_GJOH_593_MONOMER.

Genes: THA_580, MetaCyc_GJOH_593_MONOMER

Subsystem: Lipoic acid metabolism